Pathway: Protein export - Corynebacterium glutamicum SCgG2
KEGG pathway cgg03060
Organism: Corynebacterium glutamicum SCgG2 (Prokaryotes > Bacteria > Actinomycetota > Corynebacterium)
The steps and any description are KEGG's general ones. This genome's genes are matched to them by orthology.
Class: Genetic Information Processing > Folding, sorting and degradation

The protein export is the active transport of proteins from the cytoplasm to the exterior of the cell, or to the periplasmic compartment in Gram-negative bacteria. The sec dependent pathway is the general protein export system that transports newly synthesized proteins into or across the cell membrane. The translocation channel is formed from a conserved trimeric membrane protein complex, called the Sec61/SecY complex. The twin-arginine translocation (Tat) pathway is another protein transport system that transports folded proteins in bacteria, archaea, and chloroplasts. Many Tat systems comprise three functionally different membrane proteins, TatA, TatB, and TatC, but TatA and TatE seem to have overlapping functions, with TatA having by far the more important role.

Genes:
* secY (C629_03395): preprotein translocase subunit SecY [K03076]
* secE (C629_02945): preprotein translocase subunit SecE [K03073]
* secG (C629_08685): preprotein translocase subunit SecG [K03075]
* secD (C629_09040): preprotein translocase subunit SecD [K03072]
* secF (C629_09035): preprotein translocase subunit SecF [K03074]
* C629_09045: preprotein translocase subunit YajC-like protein [K03210]
* C629_15260: inner membrane protein translocase component YidC [K03217]
* C629_14520: inner membrane protein translocase component YidC [K03217]
* C629_04575: preprotein translocase subunit SecA [K03070; EC 7.4.2.8]
* C629_08000: preprotein translocase subunit SecA [K03070; EC 7.4.2.8]
* C629_09975: signal recognition particle protein [K03106; EC 3.6.5.4]
* C629_10005: signal recognition particle-docking protein FtsY [K03110]
* tatA (C629_08265): twin arginine translocase protein A [K03116]
* C629_14985: hypothetical protein [K03116]
* tatB (C629_06450): sec-independent translocase [K03117]
* C629_08260: Sec-independent protein secretion pathway component [K03118]
* C629_09850: signal peptidase I [K03100; EC 3.4.21.89]
* C629_10355: lipoprotein signal peptidase [K03101; EC 3.4.23.36]
